Pathway: Biosynthesis of cofactors - Campylobacter gracilis
KEGG pathway cgra01240
Organism: Campylobacter gracilis (Prokaryotes > Bacteria > Campylobacterota > Campylobacter)
The steps and any description are KEGG's general ones. This genome's genes are matched to them by orthology.
Class: Pathway map

## Heme biosynthesis, plants and bacteria, glutamate => heme (module M00121, complete in this genome)
(1) L-Glutamate => L-Glutamyl-tRNA(Glu). tRNA(Glu) + L-Glutamate + ATP <=> L-Glutamyl-tRNA(Glu) + Diphosphate + AMP (R05578, EC 6.1.1.17, 6.1.1.24). Catalysed by glutamyl-tRNA synthetase: gltX2 (CGRAC_0293); nondiscriminating glutamyl-tRNA synthetase: gltX1 (CGRAC_0765).
(2) L-Glutamyl-tRNA(Glu) => (S)-4-Amino-5-oxopentanoate. L-Glutamyl-tRNA(Glu) + NADPH + H+ <=> (S)-4-Amino-5-oxopentanoate + tRNA(Glu) + NADP+ (R04109, EC 1.2.1.70). Catalysed by glutamyl-tRNA reductase: hemA (CGRAC_1085).
(3) (S)-4-Amino-5-oxopentanoate => 5-Aminolevulinate. 5-Aminolevulinate <=> (S)-4-Amino-5-oxopentanoate (R02272, EC 5.4.3.8). Catalysed by glutamate-1-semialdehyde 2,1-aminomutase: hemL (CGRAC_1253).
(4) 5-Aminolevulinate => Porphobilinogen. 2 5-Aminolevulinate <=> Porphobilinogen + 2 H2O (R00036, EC 4.2.1.24). Catalysed by porphobilinogen synthase: hemB (CGRAC_1622).
(5) Porphobilinogen => Hydroxymethylbilane. 4 Porphobilinogen + H2O <=> Hydroxymethylbilane + 4 Ammonia (R00084, EC 2.5.1.61). Catalysed by hydroxymethylbilane synthase: hemC (CGRAC_1096).
(6) Hydroxymethylbilane => Uroporphyrinogen III. Hydroxymethylbilane <=> Uroporphyrinogen III + H2O (R03165, EC 4.2.1.75). Catalysed by uroporphyrinogen-III synthase: hemD (CGRAC_0096).
(7) Uroporphyrinogen III => Coproporphyrinogen III. Uroporphyrinogen III <=> Coproporphyrinogen III + 4 CO2 (R03197, EC 4.1.1.37). Catalysed by uroporphyrinogen decarboxylase: hemE (CGRAC_1656).
(8) Coproporphyrinogen III => Protoporphyrinogen IX. Coproporphyrinogen III + 2 S-Adenosyl-L-methionine <=> Protoporphyrinogen IX + 2 CO2 + 2 L-Methionine + 2 5'-Deoxyadenosine (R06895, EC 1.3.98.3). Catalysed by oxygen-independent coproporphyrinogen III oxidase: hemN3 (CGRAC_1617).
(9) Protoporphyrinogen IX => Protoporphyrin. Protoporphyrinogen IX + 3 Acceptor <=> Protoporphyrin + 3 Reduced acceptor (R12605, EC 1.3.99.-). Catalysed by protoporphyrinogen IX oxidase: CGRAC_2185.
(10) Protoporphyrin => Heme. Protoporphyrin + Fe2+ <=> Heme + 2 H+ (R00310, EC 4.98.1.1). Catalysed by protoporphyrin/coproporphyrin ferrochelatase: hemH (CGRAC_0963).

## Pyrimidine ribonucleotide biosynthesis, UMP => UDP/UTP,CDP/CTP (module M00052, complete in this genome)
(1) UMP <=> UDP. ATP + UMP <=> ADP + UDP (R00158, EC 2.7.4.22). Catalysed by uridylate kinase: pyrH (CGRAC_0712).
(2) UDP <=> UTP. ATP + UDP <=> ADP + UTP (R00156, EC 2.7.4.6). Catalysed by nucleoside-diphosphate kinase: ndk (CGRAC_1842).
(3) UTP => CTP. ATP + UTP + Ammonia <=> ADP + Orthophosphate + CTP (R00571, EC 6.3.4.2). Catalysed by CTP synthase: pyrG (CGRAC_2111). Alternatively: ATP + UTP + L-Glutamine + H2O <=> ADP + Orthophosphate + CTP + L-Glutamate (R00573, EC 6.3.4.2). Catalysed by CTP synthase: pyrG.
(4) CTP <=> CDP. ATP + CDP <=> ADP + CTP (R00570, EC 2.7.4.6). Catalysed by nucleoside-diphosphate kinase: ndk.

## Coenzyme A biosynthesis, pantothenate => CoA (module M00120, complete in this genome)
(1) Pantothenate => D-4'-Phosphopantothenate. ATP + Pantothenate <=> ADP + D-4'-Phosphopantothenate (R03018, EC 2.7.1.33). Catalysed by type III pantothenate kinase: coaX (CGRAC_1862).
(2) D-4'-Phosphopantothenate => (R)-4'-Phosphopantothenoyl-L-cysteine. CTP + D-4'-Phosphopantothenate + L-Cysteine <=> CMP + Diphosphate + (R)-4'-Phosphopantothenoyl-L-cysteine (R04231, EC 6.3.2.5). Catalysed by phosphopantothenoylcysteine decarboxylase / phosphopantothenate---cysteine ligase: dfp (CGRAC_1433).
(3) (R)-4'-Phosphopantothenoyl-L-cysteine => Pantetheine 4'-phosphate. (R)-4'-Phosphopantothenoyl-L-cysteine <=> Pantetheine 4'-phosphate + CO2 (R03269, EC 4.1.1.36). Catalysed by phosphopantothenoylcysteine decarboxylase / phosphopantothenate---cysteine ligase: dfp.
(4) Pantetheine 4'-phosphate => Dephospho-CoA. ATP + Pantetheine 4'-phosphate <=> Diphosphate + Dephospho-CoA (R03035, EC 2.7.7.3). Catalysed by pantetheine-phosphate adenylyltransferase: coaD (CGRAC_1115).
(5) Dephospho-CoA => CoA. ATP + Dephospho-CoA <=> ADP + CoA (R00130, EC 2.7.1.24). Catalysed by dephospho-CoA kinase: coaE (CGRAC_0161).

## Molybdenum cofactor biosynthesis, GTP => molybdenum cofactor (module M00880, complete in this genome)
(1) GTP => (8S)-3',8-Cyclo-7,8-dihydroguanosine 5'-triphosphate. GTP + S-Adenosyl-L-methionine + Reduced acceptor <=> (8S)-3',8-Cyclo-7,8-dihydroguanosine 5'-triphosphate + 5'-Deoxyadenosine + L-Methionine + Acceptor (R09394, EC 4.1.99.22). Catalysed by GTP 3',8-cyclase: moaA (CGRAC_0328).
(2) (8S)-3',8-Cyclo-7,8-dihydroguanosine 5'-triphosphate => Precursor Z. (8S)-3',8-Cyclo-7,8-dihydroguanosine 5'-triphosphate + H2O <=> Precursor Z + Diphosphate (R11372, EC 4.6.1.17). Catalysed by cyclic pyranopterin monophosphate synthase: moaC (CGRAC_0033).
(3) Precursor Z => Molybdopterin. Precursor Z + 2 Thiocarboxy-[sulfur-carrier protein] <=> Molybdopterin + 2 Sulfur-carrier protein (R09395, EC 2.8.1.12). Catalysed by molybdopterin synthase catalytic subunit: moaE (CGRAC_0516).
(4) Molybdopterin => Adenylated molybdopterin. ATP + Molybdopterin <=> Diphosphate + Adenylated molybdopterin (R09726, EC 2.7.7.75). Catalysed by molybdopterin adenylyltransferase: mogA (CGRAC_1009).
(5) Adenylated molybdopterin => Molybdoenzyme molybdenum cofactor. Adenylated molybdopterin + Molybdate <=> Molybdoenzyme molybdenum cofactor + AMP + H2O (R09735, EC 2.10.1.1). Catalysed by molybdopterin molybdotransferase: moeA1 (CGRAC_1118), moeA2 (CGRAC_2052).

## Menaquinone biosynthesis, modified futalosine pathway (module M00931, complete in this genome)
(1) Chorismate => 3-[(1-Carboxyvinyl)oxy]benzoate. Chorismate <=> 3-[(1-Carboxyvinyl)oxy]benzoate + H2O (R10666, EC 4.2.1.151). Catalysed by chorismate dehydratase: mqnA2 (CGRAC_0297).
(2) 3-[(1-Carboxyvinyl)oxy]benzoate => 6-Amino-6-deoxyfutalosine. S-Adenosyl-L-methionine + 3-[(1-Carboxyvinyl)oxy]benzoate + H2O <=> 6-Amino-6-deoxyfutalosine + L-Methionine + HCO3- (R10667, EC 2.5.1.120). Catalysed by aminodeoxyfutalosine synthase: CGRAC_1021.
(3) 6-Amino-6-deoxyfutalosine => Dehypoxanthine futalosine. 6-Amino-6-deoxyfutalosine + H2O <=> Dehypoxanthine futalosine + Adenine (R10668, EC 3.2.2.30). Catalysed by adenosylhomocysteine/aminodeoxyfutalosine nucleosidase: pfs (CGRAC_0395).
(4) Dehypoxanthine futalosine => Cyclic dehypoxanthine futalosine. Dehypoxanthine futalosine + S-Adenosyl-L-methionine <=> Cyclic dehypoxanthine futalosine + 5'-Deoxyadenosine + L-Methionine (R08588, EC 1.21.98.1). Catalysed by cyclic dehypoxanthinyl futalosine synthase: mqnC (CGRAC_1205).
(5) Cyclic dehypoxanthine futalosine => 1,4-Dihydroxy-6-naphthoate. Cyclic dehypoxanthine futalosine <=> 1,4-Dihydroxy-6-naphthoate + Glycerone (R08589, EC 4.1.99.29). Catalysed by 5,8-dihydroxy-2-naphthoate synthase: mqnD (CGRAC_0089).

## Adenine ribonucleotide biosynthesis, IMP => ADP,ATP (module M00049, complete in this genome)
(1) IMP => N6-(1,2-Dicarboxyethyl)-AMP. GTP + IMP + L-Aspartate <=> GDP + Orthophosphate + N6-(1,2-Dicarboxyethyl)-AMP (R01135, EC 6.3.4.4). Catalysed by adenylosuccinate synthase: purA (CGRAC_0356).
(2) N6-(1,2-Dicarboxyethyl)-AMP => AMP. N6-(1,2-Dicarboxyethyl)-AMP <=> Fumarate + AMP (R01083, EC 4.3.2.2). Catalysed by adenylosuccinate lyase: purB (CGRAC_0050).
(3) AMP => ADP. ATP + AMP <=> 2 ADP (R00127, EC 2.7.4.3). Catalysed by adenylate kinase: adk (CGRAC_0993).
(4) ADP => ATP. ATP + NDP <=> ADP + Nucleoside triphosphate (R00331, EC 2.7.4.6). Catalysed by nucleoside-diphosphate kinase: ndk.

## C1-unit interconversion, prokaryotes (module M00140, complete in this genome)
(1) Tetrahydrofolate => 5,10-Methylenetetrahydrofolate. 5,10-Methylenetetrahydrofolate + Glycine + H2O <=> Tetrahydrofolate + L-Serine (R00945, EC 2.1.2.1). Catalysed by glycine hydroxymethyltransferase: glyA (CGRAC_1853).
(2) 5,10-Methylenetetrahydrofolate <=> 5,10-Methenyltetrahydrofolate. 5,10-Methylenetetrahydrofolate + NADP+ <=> 5,10-Methenyltetrahydrofolate + NADPH (R01220, EC 1.5.1.5). Catalysed by methylenetetrahydrofolate dehydrogenase (NADP+) / methenyltetrahydrofolate cyclohydrolase: folD (CGRAC_1102).
(3) 5,10-Methenyltetrahydrofolate <=> 10-Formyltetrahydrofolate. 5,10-Methenyltetrahydrofolate + H2O <=> 10-Formyltetrahydrofolate + H+ (R01655, EC 3.5.4.9). Catalysed by methylenetetrahydrofolate dehydrogenase (NADP+) / methenyltetrahydrofolate cyclohydrolase: folD.
(4) 10-Formyltetrahydrofolate => Tetrahydrofolate. Tetrahydrofolate + Formate + ATP <=> ADP + Orthophosphate + 10-Formyltetrahydrofolate (R00943, EC 6.3.4.3). Catalysed by formate--tetrahydrofolate ligase: fhs (CGRAC_0682).

## Riboflavin biosynthesis, plants and bacteria, GTP => riboflavin/FMN/FAD (module M00125, partly present)
(1) GTP => 2,5-Diamino-6-(5-phospho-D-ribosylamino)pyrimidin-4(3H)-one. GTP + 4 H2O <=> Formate + 2,5-Diamino-6-(5-phospho-D-ribosylamino)pyrimidin-4(3H)-one + 2 Orthophosphate (R00425, EC 3.5.4.25). Catalysed by GTP cyclohydrolase II: ribA (CGRAC_1623); 3,4-dihydroxy 2-butanone 4-phosphate synthase / GTP cyclohydrolase II: ribAB (CGRAC_0793).
(2) 2,5-Diamino-6-(5-phospho-D-ribosylamino)pyrimidin-4(3H)-one => 5-Amino-6-(5'-phosphoribosylamino)uracil. 2,5-Diamino-6-(5-phospho-D-ribosylamino)pyrimidin-4(3H)-one + H2O <=> 5-Amino-6-(5'-phosphoribosylamino)uracil + Ammonia (R03459, EC 3.5.4.26). Catalysed by diaminohydroxyphosphoribosylaminopyrimidine deaminase / 5-amino-6-(5-phosphoribosylamino)uracil reductase: ribD (CGRAC_0655).
(3) 5-Amino-6-(5'-phosphoribosylamino)uracil => 5-Amino-6-(5'-phospho-D-ribitylamino)uracil. 5-Amino-6-(5'-phospho-D-ribitylamino)uracil + NADP+ <=> 5-Amino-6-(5'-phosphoribosylamino)uracil + NADPH + H+ (R03458, EC 1.1.1.193). Catalysed by diaminohydroxyphosphoribosylaminopyrimidine deaminase / 5-amino-6-(5-phosphoribosylamino)uracil reductase: ribD.
(4) 5-Amino-6-(5'-phospho-D-ribitylamino)uracil => 5-Amino-6-(1-D-ribitylamino)uracil. Reaction R07280. No gene is listed for this step.
(5) New starting compound: D-Ribulose 5-phosphate => L-3,4-Dihydroxybutan-2-one 4-phosphate. D-Ribulose 5-phosphate <=> L-3,4-Dihydroxybutan-2-one 4-phosphate + Formate (R07281, EC 4.1.99.12). Catalysed by 3,4-dihydroxy 2-butanone 4-phosphate synthase / GTP cyclohydrolase II: ribAB.
(6) 5-Amino-6-(1-D-ribitylamino)uracil + L-3,4-Dihydroxybutan-2-one 4-phosphate => 6,7-Dimethyl-8-(D-ribityl)lumazine. 5-Amino-6-(1-D-ribitylamino)uracil + L-3,4-Dihydroxybutan-2-one 4-phosphate <=> 6,7-Dimethyl-8-(D-ribityl)lumazine + 2 H2O + Orthophosphate (R04457, EC 2.5.1.78). Catalysed by 6,7-dimethyl-8-ribityllumazine synthase: ribH (CGRAC_1769).
(7) 6,7-Dimethyl-8-(D-ribityl)lumazine => Riboflavin. 2 6,7-Dimethyl-8-(D-ribityl)lumazine <=> Riboflavin + 5-Amino-6-(1-D-ribitylamino)uracil (R00066, EC 2.5.1.9). Catalysed by riboflavin synthase: ribE (CGRAC_0836).
(8) Riboflavin => FMN. ATP + Riboflavin <=> ADP + FMN (R00549, EC 2.7.1.26). Catalysed by riboflavin kinase / FMN adenylyltransferase: ribF (CGRAC_0903).
(9) FMN => FAD. ATP + FMN <=> Diphosphate + FAD (R00161, EC 2.7.7.2). Catalysed by riboflavin kinase / FMN adenylyltransferase: ribF.

## Pimeloyl-ACP biosynthesis, BioC-BioH pathway, malonyl-ACP => pimeloyl-ACP (module M00572, partly present)
(1) Malonyl-[acyl-carrier protein] => Malonyl-[acp] methyl ester. Reaction R09543. No gene is listed for this step.
(2) Malonyl-[acp] methyl ester => 3-Ketoglutaryl-[acp] methyl ester. Malonyl-[acp] methyl ester + Malonyl-[acyl-carrier protein] <=> 3-Ketoglutaryl-[acp] methyl ester + CO2 + Acyl-carrier protein (R10115, EC 2.3.1.179). Catalysed by 3-oxoacyl-[acyl-carrier-protein] synthase II: fabF (CGRAC_1534).
(3) 3-Ketoglutaryl-[acp] methyl ester => 3-Hydroxyglutaryl-[acp] methyl ester. 3-Ketoglutaryl-[acp] methyl ester + NADPH + H+ <=> 3-Hydroxyglutaryl-[acp] methyl ester + NADP+ (R10116, EC 1.1.1.100). Catalysed by 3-oxoacyl-[acyl-carrier protein] reductase: fabG (CGRAC_1536).
(4) 3-Hydroxyglutaryl-[acp] methyl ester => Enoylglutaryl-[acp] methyl ester. 3-Hydroxyglutaryl-[acp] methyl ester <=> Enoylglutaryl-[acp] methyl ester + H2O (R10117, EC 4.2.1.59). Catalysed by 3-hydroxyacyl-[acyl-carrier-protein] dehydratase: fabZ (CGRAC_0284).
(5) Enoylglutaryl-[acp] methyl ester => Glutaryl-[acp] methyl ester. Enoylglutaryl-[acp] methyl ester + NADPH + H+ <=> Glutaryl-[acp] methyl ester + NADP+ (R10118, EC 1.3.1.10). Catalysed by enoyl-[acyl-carrier protein] reductase I: fabI (CGRAC_1502).
(6) Glutaryl-[acp] methyl ester => 3-Ketopimeloyl-[acp] methyl ester. Glutaryl-[acp] methyl ester + Malonyl-[acyl-carrier protein] <=> 3-Ketopimeloyl-[acp] methyl ester + CO2 + Acyl-carrier protein (R10119, EC 2.3.1.179). Catalysed by 3-oxoacyl-[acyl-carrier-protein] synthase II: fabF.
(7) 3-Ketopimeloyl-[acp] methyl ester => 3-Hydroxypimeloyl-[acp] methyl ester. 3-Ketopimeloyl-[acp] methyl ester + NADPH + H+ <=> 3-Hydroxypimeloyl-[acp] methyl ester + NADP+ (R10120, EC 1.1.1.100). Catalysed by 3-oxoacyl-[acyl-carrier protein] reductase: fabG.
(8) 3-Hydroxypimeloyl-[acp] methyl ester => Enoylpimeloyl-[acp] methyl ester. 3-Hydroxypimeloyl-[acp] methyl ester <=> Enoylpimeloyl-[acp] methyl ester + H2O (R10121, EC 4.2.1.59). Catalysed by 3-hydroxyacyl-[acyl-carrier-protein] dehydratase: fabZ.
(9) Enoylpimeloyl-[acp] methyl ester => Pimeloyl-[acyl-carrier protein] methyl ester. Enoylpimeloyl-[acp] methyl ester + NADPH + H+ <=> Pimeloyl-[acyl-carrier protein] methyl ester + NADP+ (R10122, EC 1.3.1.10). Catalysed by enoyl-[acyl-carrier protein] reductase I: fabI.
(10) Pimeloyl-[acyl-carrier protein] methyl ester => Pimeloyl-[acyl-carrier protein]. Reaction R09725. No gene is listed for this step.

## Thiamine biosynthesis, prokaryotes, AIR (+ DXP/tyrosine) => TMP/TPP (module M00127, partly present)
(1) Sulfur-carrier protein => Adenylyl-[sulfur-carrier protein]. Sulfur-carrier protein + ATP <=> Adenylyl-[sulfur-carrier protein] + Diphosphate (R07459, EC 2.7.7.73). Catalysed by sulfur carrier protein ThiS adenylyltransferase: thiF (CGRAC_1781).
(2) Adenylyl-[sulfur-carrier protein] => Thiocarboxy-[sulfur-carrier protein]. Reaction R07461. No gene is listed for this step.
(3) New starting compound: L-Tyrosine => Iminoglycine. L-Tyrosine + S-Adenosyl-L-methionine + Reduced acceptor <=> Iminoglycine + 4-Cresol + 5'-Deoxyadenosine + L-Methionine + Acceptor (R10246, EC 4.1.99.19). Catalysed by 2-iminoacetate synthase: thiH (CGRAC_1778).
(4) 1-Deoxy-D-xylulose 5-phosphate + Iminoglycine + Thiocarboxy-[sulfur-carrier protein] => 2-[(2R,5Z)-2-Carboxy-4-methylthiazol-5(2H)-ylidene]ethyl phosphate. 1-Deoxy-D-xylulose 5-phosphate + Iminoglycine + Thiocarboxy-[sulfur-carrier protein] <=> 2-[(2R,5Z)-2-Carboxy-4-methylthiazol-5(2H)-ylidene]ethyl phosphate + Sulfur-carrier protein + 2 H2O (R10247, EC 2.8.1.10). Catalysed by thiazole synthase: thiG (CGRAC_1780).
(5) 2-[(2R,5Z)-2-Carboxy-4-methylthiazol-5(2H)-ylidene]ethyl phosphate => 2-(2-Carboxy-4-methylthiazol-5-yl)ethyl phosphate. Reaction R09977. No gene is listed for this step.
(6) New starting compound: Aminoimidazole ribotide => 4-Amino-2-methyl-5-(phosphooxymethyl)pyrimidine. Aminoimidazole ribotide + S-Adenosyl-L-methionine <=> 4-Amino-2-methyl-5-(phosphooxymethyl)pyrimidine + 5'-Deoxyadenosine + L-Methionine + Formate + CO (R03472, EC 4.1.99.17). Catalysed by phosphomethylpyrimidine synthase: thiC (CGRAC_1792).
(7) 4-Amino-2-methyl-5-(phosphooxymethyl)pyrimidine => 4-Amino-5-hydroxymethyl-2-methylpyrimidine diphosphate. ATP + 4-Amino-2-methyl-5-(phosphooxymethyl)pyrimidine <=> ADP + 4-Amino-5-hydroxymethyl-2-methylpyrimidine diphosphate (R04509, EC 2.7.4.7). Catalysed by hydroxymethylpyrimidine/phosphomethylpyrimidine kinase: thiD (CGRAC_2084).
(8) 4-Amino-5-hydroxymethyl-2-methylpyrimidine diphosphate + 2-(2-Carboxy-4-methylthiazol-5-yl)ethyl phosphate => Thiamin monophosphate. 4-Amino-5-hydroxymethyl-2-methylpyrimidine diphosphate + 2-(2-Carboxy-4-methylthiazol-5-yl)ethyl phosphate <=> Thiamin monophosphate + Diphosphate + CO2 (R10712, EC 2.5.1.3). Catalysed by thiamine-phosphate pyrophosphorylase: thiE (CGRAC_1876).
(9) Thiamin monophosphate => Thiamin diphosphate. ATP + Thiamin monophosphate <=> ADP + Thiamin diphosphate (R00617, EC 2.7.4.16). Catalysed by thiamine-monophosphate kinase: thiL (CGRAC_0399).

## De novo pyrimidine biosynthesis, glutamine (+ PRPP) => UMP (module M00051, partly present)
(1) L-Glutamine => Carbamoyl phosphate. 2 ATP + L-Glutamine + HCO3- + H2O <=> 2 ADP + Orthophosphate + L-Glutamate + Carbamoyl phosphate (R00575, EC 6.3.5.5). Catalysed by carbamoyl-phosphate synthase large subunit: carB (CGRAC_0289); carbamoyl-phosphate synthase small subunit: carA (CGRAC_0358).
(2) Carbamoyl phosphate => N-Carbamoyl-L-aspartate. Carbamoyl phosphate + L-Aspartate <=> Orthophosphate + N-Carbamoyl-L-aspartate (R01397, EC 2.1.3.2). Catalysed by aspartate carbamoyltransferase catalytic subunit: pyrB (CGRAC_0675).
(3) N-Carbamoyl-L-aspartate => (S)-Dihydroorotate. (S)-Dihydroorotate + H2O <=> N-Carbamoyl-L-aspartate (R01993, EC 3.5.2.3). Catalysed by dihydroorotase: pyrC2 (CGRAC_0676).
(4) (S)-Dihydroorotate => Orotate. (S)-Dihydroorotate + Quinone <=> Orotate + Hydroquinone (R01868, EC 1.3.5.2). Catalysed by dihydroorotate dehydrogenase: pyrD (CGRAC_1256).
(5) Orotate + 5-Phospho-alpha-D-ribose 1-diphosphate => Orotidine 5'-phosphate. Orotidine 5'-phosphate + Diphosphate <=> Orotate + 5-Phospho-alpha-D-ribose 1-diphosphate (R01870, EC 2.4.2.10). Catalysed by orotate phosphoribosyltransferase: pyrE (CGRAC_2038).
(6) Orotidine 5'-phosphate => UMP. Orotidine 5'-phosphate <=> UMP + CO2 (R00965, EC 4.1.1.23). Catalysed by orotidine-5'-phosphate decarboxylase: pyrF (CGRAC_1771).

## Pantothenate biosynthesis, valine/L-aspartate => pantothenate (module M00119, partly present)
(1) L-Valine <=> 3-Methyl-2-oxobutanoic acid. L-Valine + 2-Oxoglutarate <=> 3-Methyl-2-oxobutanoic acid + L-Glutamate (R01214, EC 2.6.1.42). Catalysed by branched-chain amino acid aminotransferase: ilvE (CGRAC_0146).
(2) 3-Methyl-2-oxobutanoic acid => 2-Dehydropantoate. 5,10-Methylenetetrahydrofolate + 3-Methyl-2-oxobutanoic acid + H2O <=> Tetrahydrofolate + 2-Dehydropantoate (R01226, EC 2.1.2.11). Catalysed by 3-methyl-2-oxobutanoate hydroxymethyltransferase: panB (CGRAC_1373).
(3) 2-Dehydropantoate => (R)-Pantoate. Reaction R02472. No gene is listed for this step.
(4) New starting compound: L-Aspartate => beta-Alanine. L-Aspartate <=> beta-Alanine + CO2 (R00489, EC 4.1.1.11). Catalysed by aspartate 1-decarboxylase: panD (CGRAC_0259).
(5) (R)-Pantoate + beta-Alanine => Pantothenate. ATP + (R)-Pantoate + beta-Alanine <=> AMP + Diphosphate + Pantothenate (R02473, EC 6.3.2.1). Catalysed by pantoate--beta-alanine ligase: panC (CGRAC_0548).

## Further reactions
- 1,4-Dihydroxy-2-naphthoate + all-trans-Polyprenyl diphosphate => Demethylmenaquinol. all-trans-Polyprenyl diphosphate + 1,4-Dihydroxy-2-naphthoate <=> Demethylmenaquinol + Diphosphate + CO2 (R10757, EC 2.5.1.74). Catalysed by 1,4-dihydroxy-2-naphthoate polyprenyltransferase: CGRAC_2063.
- Demethylmenaquinol => Menaquinol. Demethylmenaquinol + S-Adenosyl-L-methionine <=> Menaquinol + S-Adenosyl-L-homocysteine (R09736, EC 2.1.1.163). Catalysed by demethylmenaquinone methyltransferase / 2-methoxy-6-polyprenyl-1,4-benzoquinol methylase: ubiE (CGRAC_0437).
- 4-Hydroxybenzoate + all-trans-Polyprenyl diphosphate => 4-Hydroxy-3-polyprenylbenzoate. all-trans-Polyprenyl diphosphate + 4-Hydroxybenzoate <=> 4-Hydroxy-3-polyprenylbenzoate + Diphosphate (R05000, EC 2.5.1.39). Catalysed by 4-hydroxybenzoate polyprenyltransferase: ubiA (CGRAC_0326).
- 4-Hydroxy-3-polyprenylbenzoate => 2-Polyprenylphenol. 2-Polyprenylphenol + CO2 <=> 4-Hydroxy-3-polyprenylbenzoate (R04985, EC 4.1.1.98). Catalysed by 4-hydroxy-3-polyprenylbenzoate decarboxylase: menA (CGRAC_1029); flavin prenyltransferase: ubiX (CGRAC_1116).
- 2-Methoxy-6-all-trans-polyprenyl-1,4-benzoquinol => 5-Methoxy-2-methyl-3-(all-trans-polyprenyl)benzene-1,4-diol. S-Adenosyl-L-methionine + 2-Methoxy-6-all-trans-polyprenyl-1,4-benzoquinol <=> S-Adenosyl-L-homocysteine + 5-Methoxy-2-methyl-3-(all-trans-polyprenyl)benzene-1,4-diol (R09737, EC 2.1.1.201). Catalysed by demethylmenaquinone methyltransferase / 2-methoxy-6-polyprenyl-1,4-benzoquinol methylase: ubiE.
- Coproporphyrin III => Fe-coproporphyrin III. Fe-coproporphyrin III + 2 H+ <=> Coproporphyrin III + Fe2+ (R11329, EC 4.99.1.9). Catalysed by protoporphyrin/coproporphyrin ferrochelatase: hemH.
- Deamino-NAD+ => NAD+. ATP + Deamino-NAD+ + Ammonia <=> AMP + Diphosphate + NAD+ (R00189, EC 6.3.1.5). Catalysed by NAD+ synthase: nadE (CGRAC_0914).
- 7,8-Dihydroneopterin => 6-(Hydroxymethyl)-7,8-dihydropterin. 7,8-Dihydroneopterin <=> Glycolaldehyde + 6-(Hydroxymethyl)-7,8-dihydropterin (R03504, EC 4.1.2.25). Catalysed by 7,8-dihydroneopterin aldolase/epimerase/oxygenase: folB (CGRAC_1834).
- 6-(Hydroxymethyl)-7,8-dihydropterin => Dihydropteroate. 6-(Hydroxymethyl)-7,8-dihydropterin + 4-Aminobenzoate <=> Dihydropteroate + H2O (R03066, EC 2.5.1.15). Catalysed by dihydropteroate synthase: folP (CGRAC_1451).
- 6-Hydroxymethyl-7,8-dihydropterin diphosphate => Dihydropteroate. 6-Hydroxymethyl-7,8-dihydropterin diphosphate + 4-Aminobenzoate <=> Diphosphate + Dihydropteroate (R03067, EC 2.5.1.15). Catalysed by dihydropteroate synthase: folP.
- Dihydropteroate => Dihydrofolate. ATP + Dihydropteroate + L-Glutamate <=> ADP + Orthophosphate + Dihydrofolate (R02237, EC 6.3.2.12, 6.3.2.17). Catalysed by dihydrofolate synthase / folylpolyglutamate synthase: folC (CGRAC_0720).
- D-Glucose 1-phosphate => UDP-glucose. UTP + D-Glucose 1-phosphate <=> Diphosphate + UDP-glucose (R00289, EC 2.7.7.9). Catalysed by UTP--glucose-1-phosphate uridylyltransferase: galU (CGRAC_0570).
- 2-Oxo-3-hydroxy-4-phosphobutanoate <=> O-Phospho-4-hydroxy-L-threonine. O-Phospho-4-hydroxy-L-threonine + 2-Oxoglutarate <=> 2-Oxo-3-hydroxy-4-phosphobutanoate + L-Glutamate (R05085, EC 2.6.1.52). Catalysed by phosphoserine aminotransferase: serC (CGRAC_0439).
- Dethiobiotin => Biotin. Dethiobiotin + Sulfur donor + 2 S-Adenosyl-L-methionine + 2 e- + 2 H+ <=> Biotin + 2 L-Methionine + 2 5'-Deoxyadenosine (R01078, EC 2.8.1.6). Catalysed by biotin synthase: bioB (CGRAC_0827).
- 6-Amino-6-deoxyfutalosine => Futalosine. 6-Amino-6-deoxyfutalosine + H2O <=> Futalosine + Ammonia (R10695, EC 3.5.4.40). Catalysed by aminodeoxyfutalosine deaminase: CGRAC_1950.
- 3-Aminopropanal => beta-Alanine. 3-Aminopropanal + NAD+ + H2O <=> beta-Alanine + NADH + H+ (R00904, EC 1.2.1.3). Catalysed by aldehyde dehydrogenase (NAD+): aldB (CGRAC_0397).
- GTP => 7,8-Dihydroneopterin 3'-triphosphate. GTP + H2O <=> 7,8-Dihydroneopterin 3'-triphosphate + Formate (R00424, EC 3.5.4.16). Catalysed by GTP cyclohydrolase IA: folE (CGRAC_0083); GTP cyclohydrolase I: CGRAC_1721.
- 7,8-Dihydroneopterin 3'-triphosphate => 6-Pyruvoyltetrahydropterin. 7,8-Dihydroneopterin 3'-triphosphate <=> 6-Pyruvoyltetrahydropterin + Triphosphate (R04286, EC 4.2.3.12). Catalysed by 6-pyruvoyltetrahydropterin/6-carboxytetrahydropterin synthase: queD (CGRAC_0330).
- 4-Methyl-5-(2-phosphooxyethyl)thiazole + 4-Amino-5-hydroxymethyl-2-methylpyrimidine diphosphate => Thiamin monophosphate. 4-Amino-5-hydroxymethyl-2-methylpyrimidine diphosphate + 4-Methyl-5-(2-phosphooxyethyl)thiazole <=> Diphosphate + Thiamin monophosphate (R03223, EC 2.5.1.3). Catalysed by thiamine-phosphate pyrophosphorylase: thiE.
- NAD+ => NADP+. ATP + NAD+ <=> ADP + NADP+ (R00104, EC 2.7.1.23). Catalysed by NAD+ kinase: ppnK (CGRAC_0995).
- Tetrahydrofolate <=> THF-L-glutamate. ATP + Tetrahydrofolate + L-Glutamate <=> ADP + Orthophosphate + THF-L-glutamate (R00942, EC 6.3.2.17). Catalysed by dihydrofolate synthase / folylpolyglutamate synthase: folC.
- 4-Amino-5-hydroxymethyl-2-methylpyrimidine => 4-Amino-2-methyl-5-(phosphooxymethyl)pyrimidine. ATP + 4-Amino-5-hydroxymethyl-2-methylpyrimidine <=> ADP + 4-Amino-2-methyl-5-(phosphooxymethyl)pyrimidine (R03471, EC 2.7.1.49). Catalysed by hydroxymethylpyrimidine/phosphomethylpyrimidine kinase: thiD.
- Pyridoxal <=> Pyridoxal phosphate. ATP + Pyridoxal <=> ADP + Pyridoxal phosphate (R00174, EC 2.7.1.35). Catalysed by pyridoxine kinase: pdxK (CGRAC_2062).
- L-Methionine => S-Adenosyl-L-methionine. Orthophosphate + Diphosphate + S-Adenosyl-L-methionine <=> ATP + L-Methionine + H2O (R00177, EC 2.5.1.6). Catalysed by S-adenosylmethionine synthetase: metK (CGRAC_0948).
- Nicotinate => Nicotinate D-ribonucleotide. Nicotinate D-ribonucleotide + Diphosphate + ADP + Orthophosphate <=> Nicotinate + 5-Phospho-alpha-D-ribose 1-diphosphate + ATP + H2O + H+ (R01724, EC 6.3.4.21). Catalysed by nicotinate phosphoribosyltransferase: pncBI (CGRAC_0295).
- Pyridoxine <=> Pyridoxine phosphate. ATP + Pyridoxine <=> ADP + Pyridoxine phosphate (R01909, EC 2.7.1.35). Catalysed by pyridoxine kinase: pdxK.
- L-Cysteine => [Enzyme]-S-sulfanylcysteine. [Enzyme]-cysteine + L-Cysteine <=> [Enzyme]-S-sulfanylcysteine + L-Alanine (R07460, EC 2.8.1.7). Catalysed by cysteine desulfurase: iscS (CGRAC_0084).
- THF-polyglutamate <=> THF-polyglutamate. ATP + THF-polyglutamate(n) + L-Glutamate <=> ADP + Orthophosphate + THF-polyglutamate(n+1) (R04241, EC 6.3.2.17). Catalysed by dihydrofolate synthase / folylpolyglutamate synthase: folC.

## Other genes on the map
- folK (CGRAC_1953): 6-hydroxymethyl-7,8-dihydropterin pyrophosphokinase [K00950; EC 2.7.6.3]

## Modules complete in this genome
- Adenine ribonucleotide biosynthesis, IMP => ADP,ATP (M00049)
- Pyrimidine ribonucleotide biosynthesis, UMP => UDP/UTP,CDP/CTP (M00052)
- C1-unit interconversion, prokaryotes (M00140)
- Coenzyme A biosynthesis, pantothenate => CoA (M00120)
- Heme biosynthesis, plants and bacteria, glutamate => heme (M00121)
- Molybdenum cofactor biosynthesis, GTP => molybdenum cofactor (M00880)
- Menaquinone biosynthesis, modified futalosine pathway (M00931)
